One subsystem of gapfilled_cpd11462_c0 (C-CoMP-STC/GEM-mit1002), a genome-scale metabolic model of an organism or community that the file does not name: 9 reactions and 7 genes.
The model file names no subsystems; reactions are grouped by the subsystem or pathway that their identifiers have in BiGG, VMH, KEGG or MetaCyc, so a group may be only a fragment of its pathway.

1. Acetoacetate:CoA ligase (AMP-forming), EC 6.2.1.16
   ATP + CoA + Acetoacetate -> PPi + AMP + H+ + Acetoacetyl-CoA  (cytosol)
   Genes: 2502 or 3251 or 2279 or 2454 or 744 or 2455 or 781

2. 4-Hydroxybutanoate:NAD+ oxidoreductase, EC 1.1.1.61, 1.2.1.16
   NAD + 4-Hydroxybutanoate <-> NADH + H+ + 4-Oxobutanoate  (cytosol)

3. 4-hydroxybutanoate:NADP+ oxidoreductase, EC 1.1.1.-, 1.1.1.co, 1.2.1.16
   NADP + 4-Hydroxybutanoate <-> NADPH + H+ + 4-Oxobutanoate  (cytosol)

4. butanal:NAD+ oxidoreductase (CoA-acylating), EC 1.2.1.10, 1.2.1.57, 1.2.1.87
   NAD + CoA + Butanal <-> NADH + H+ + Butyryl-CoA  (cytosol)

5. Butanoyl-CoA:acetate CoA-transferase, EC 2.8.3.8
   Acetate + Butyryl-CoA <-> Acetyl-CoA + Butyrate  (cytosol)

6. acetyl-CoA: 4-hydroxybutanoate CoA transferase, EC 2.8.3.-
   Acetyl-CoA + 4-Hydroxybutanoate <-> Acetate + 4-Hydroxybutyryl-CoA  (cytosol)

7. (E)-Glutaconate CoA-transferase, EC 2.8.3.12
   Acetyl-CoA + 2-Hydroxyglutarate <-> Acetate + 2-Hydroxyglutaryl-CoA  (cytosol)

8. Butanoate:CoA ligase (AMP-forming), EC 6.2.1.2, 6.2.1.3
   ATP + CoA + Butyrate -> PPi + AMP + H+ + Butyryl-CoA  (cytosol)

9. butanoyl-CoA:phosphate butanoyltransferase, EC 2.3.1.19
   Phosphate + Butyryl-CoA <-> CoA + Butanoylphosphate  (cytosol)

Genes: 2502, 3251, 2279, 2454, 744, 2455, 781

Subsystem: Butanoate metabolism